# De Novo Triacylglycerol Biosynthesis TG(21:0/a-25:0/i-14:0) (SMP0102360, PW103400)

Organism: Mus musculus
Category: Metabolic

## Description
A triglyceride (TG, triacylglycerol, TAG, or triacylglyceride) is an ester derived from glycerol and three fatty acids. Triglycerides are the main constituents of body fat in humans and other animals, as well as vegetable fat. They are also present in the blood to enable the bidirectional transference of adipose fat and blood glucose from the liver, and are a major component of human skin oils (Wikipedia). De novo biosynthesis of triglycerides is also known as the phosphatidic acid pathway, and it is mainly associated with the liver and adipose tissue. All membrane-localized enzymes are coloured dark green in the image. First, dihydroxyacetone phosphate (or glycerone phosphate) from glycolysis is used by the cytosolic enzyme glycerol-3-phosphate dehydrogenase [NAD(+)] to synthesize sn-glycerol 3-phosphate. Second, the mitochondrial outer membrane enzyme glycerol-3-phosphate acyltransferase esterifies an acyl-group to the sn-1 position of sn-glycerol 3-phosphate to form 1-acyl-sn-glycerol 3-phosphate (lysophosphatidic acid or LPA). The next three steps are localized to the endoplasmic reticulum membrane. The enzyme 1-acyl-sn-glycerol-3-phosphate acyltransferase converts LPA into phosphatidic acid (1,2-diacyl-sn-glycerol 3-phosphate) by esterifying an acyl-group to the sn-2 position of the glycerol backbone. Next, magnesium-dependent phosphatidate phosphatase catalyzes the conversion of phosphatidic acid into diacylglycerol. Last, the enzyme diacylglycerol O-acyltransferase synthesizes triacylglycerol from diacylglycerol and a fatty acyl-CoA.

## Steps
1. NADH + Dihydroxyacetone phosphate + Hydrogen Ion => NAD + Glycerol 3-phosphate; catalysed by Glycerol-3-phosphate dehydrogenase [NAD(+)], cytoplasmic (Gpd1)
2. Heneicosanoyl-CoA + Glycerol 3-phosphate => Coenzyme A + LPA(21:0/0:0); catalysed by Glycerol-3-phosphate acyltransferase 1, mitochondrial (Gpam)
3. Transport: LPA(21:0/0:0) [Mitochondrial Outer Membrane] => LPA(21:0/0:0) [Endoplasmic Reticulum Membrane]
4. LPA(21:0/0:0) + Anteisopentacosanoyl-CoA => Coenzyme A + PA(21:0/a-25:0); catalysed by 1-acyl-sn-glycerol-3-phosphate acyltransferase beta (Agpat2)
5. Water + PA(21:0/a-25:0) => DG(21:0/a-25:0/0:0) + Phosphate; catalysed by Phosphatidate phosphatase LPIN1 (Lpin1)
6. DG(21:0/a-25:0/0:0) + Isotetradecanoyl-CoA => TG(21:0/a-25:0/i-14:0) + Coenzyme A; catalysed by Diacylglycerol O-acyltransferase 1 (Dgat1)

## Linked pathways
Glycolysis via Dihydroxyacetone phosphate

## Proteins
Diacylglycerol O-acyltransferase 1 (Dgat1, Q9Z2A7); Glycerol-3-phosphate acyltransferase 1, mitochondrial (Gpam, Q61586); Phosphatidate phosphatase LPIN1 (Lpin1, Q91ZP3); 1-acyl-sn-glycerol-3-phosphate acyltransferase beta (Agpat2, Q8K3K7); Glycerol-3-phosphate dehydrogenase [NAD(+)], cytoplasmic (Gpd1, P13707)

## Metabolites
Anteisopentacosanoyl-CoA; Coenzyme A; DG(21:0/a-25:0/0:0); Dihydroxyacetone phosphate; Glycerol 3-phosphate; Heneicosanoyl-CoA; Hydrogen Ion; Isotetradecanoyl-CoA; LPA(21:0/0:0); NAD; NADH; PA(21:0/a-25:0); Phosphate; TG(21:0/a-25:0/i-14:0); Water